A KEGG organism pathway
Organism: Thiohalobacter sp. COW1 (Prokaryotes > Bacteria > other Gammaproteobacteria > Thiohalobacter)
The steps and any description are KEGG's general ones. This genome's genes are matched to them by orthology.
Only part of this genome's gene assignments is listed here.

Reaction sequence 1
1. ADP => dADP. dADP + Thioredoxin disulfide + H2O <=> Thioredoxin + ADP (R02017, EC 1.17.4.1). Catalysed by ribonucleoside-diphosphate reductase alpha chain: nrdA (TspCOW1_15260), nrdJa (TspCOW1_28360); ribonucleoside-diphosphate reductase beta chain: nrdB (TspCOW1_15270).
2. dADP <=> dATP. ATP + dADP <=> ADP + dATP (R01137, EC 2.7.4.6). Catalysed by nucleoside-diphosphate kinase: ndk (TspCOW1_14320).
3. New starting compound: GDP => dGDP. dGDP + Thioredoxin disulfide + H2O <=> GDP + Thioredoxin (R02019, EC 1.17.4.1). Catalysed by ribonucleoside-diphosphate reductase alpha chain: nrdA, nrdJa; ribonucleoside-diphosphate reductase beta chain: nrdB.
4. dGDP <=> dGTP. ATP + dGDP <=> ADP + dGTP (R01857, EC 2.7.4.6). Catalysed by nucleoside-diphosphate kinase: ndk.
5. New starting compound: CDP => dCDP. dCDP + Thioredoxin disulfide + H2O <=> Thioredoxin + CDP (R02024, EC 1.17.4.1). Catalysed by ribonucleoside-diphosphate reductase alpha chain: nrdA, nrdJa; ribonucleoside-diphosphate reductase beta chain: nrdB.
6. dCDP <=> dCTP. ATP + dCDP <=> ADP + dCTP (R02326, EC 2.7.4.6). Catalysed by nucleoside-diphosphate kinase: ndk.
7. New starting compound: UDP <=> dUDP. dUDP + Thioredoxin disulfide + H2O <=> Thioredoxin + UDP (R02018, EC 1.17.4.1). Catalysed by ribonucleoside-diphosphate reductase alpha chain: nrdA, nrdJa; ribonucleoside-diphosphate reductase beta chain: nrdB.
8. dUDP <=> dUTP. ATP + dUDP <=> ADP + dUTP (R02331, EC 2.7.4.6). Catalysed by nucleoside-diphosphate kinase: ndk.

Reaction sequence 2
1. UDP <=> dUDP. Reaction R02018 (nrdA, nrdJa, nrdB), as in step 7 of reaction sequence 1.
2. dUDP <=> dUTP. Reaction R02331 (ndk), as in step 8 of reaction sequence 1.
3. dUTP => dUMP. dUTP + H2O <=> dUMP + Diphosphate (R02100, EC 3.6.1.23). Catalysed by dUTP diphosphatase: dut (TspCOW1_27630).
4. dUMP => dTMP. dUMP + 5,10-Methylenetetrahydrofolate <=> Dihydrofolate + dTMP (R02101, EC 2.1.1.45). Catalysed by thymidylate synthase: thyA (TspCOW1_29020).
5. dTMP => dTDP. ATP + dTMP <=> ADP + dTDP (R02094, EC 2.7.4.9). Catalysed by dTMP kinase: tmk (TspCOW1_08050).
6. dTDP <=> dTTP. ATP + dTDP <=> ADP + dTTP (R02093, EC 2.7.4.6). Catalysed by nucleoside-diphosphate kinase: ndk.

Reaction sequence 3
1. IMP => Xanthosine 5'-phosphate. IMP + NAD+ + H2O <=> Xanthosine 5'-phosphate + NADH + H+ (R01130, EC 1.1.1.205). Catalysed by IMP dehydrogenase: guaB (TspCOW1_14150).
2. Xanthosine 5'-phosphate => GMP. ATP + Xanthosine 5'-phosphate + Ammonia <=> AMP + Diphosphate + GMP (R01230, EC 6.3.5.2). Catalysed by GMP synthase (glutamine-hydrolysing): guaA (TspCOW1_14140). Alternatively: ATP + Xanthosine 5'-phosphate + L-Glutamine + H2O <=> AMP + Diphosphate + GMP + L-Glutamate (R01231, EC 6.3.5.2). Catalysed by GMP synthase (glutamine-hydrolysing): guaA.
3. GMP <=> GDP. ATP + GMP <=> ADP + GDP (R00332, EC 2.7.4.8). Catalysed by guanylate kinase: gmk (TspCOW1_26620).
4. GDP <=> GTP. ATP + GDP <=> ADP + GTP (R00330, EC 2.7.4.6). Catalysed by nucleoside-diphosphate kinase: ndk.

Reaction sequence 4
1. UMP <=> UDP. ATP + UMP <=> ADP + UDP (R00158, EC 2.7.4.22). Catalysed by uridylate kinase: pyrH (TspCOW1_05760).
2. UDP <=> UTP. ATP + UDP <=> ADP + UTP (R00156, EC 2.7.4.6). Catalysed by nucleoside-diphosphate kinase: ndk.
3. UTP => CTP. ATP + UTP + Ammonia <=> ADP + Orthophosphate + CTP (R00571, EC 6.3.4.2). Catalysed by CTP synthase: pyrG (TspCOW1_05960). Alternatively: ATP + UTP + L-Glutamine + H2O <=> ADP + Orthophosphate + CTP + L-Glutamate (R00573, EC 6.3.4.2). Catalysed by CTP synthase: pyrG.
4. CTP <=> CDP. ATP + CDP <=> ADP + CTP (R00570, EC 2.7.4.6). Catalysed by nucleoside-diphosphate kinase: ndk.

Reaction sequence 5
1. IMP => N6-(1,2-Dicarboxyethyl)-AMP. GTP + IMP + L-Aspartate <=> GDP + Orthophosphate + N6-(1,2-Dicarboxyethyl)-AMP (R01135, EC 6.3.4.4). Catalysed by adenylosuccinate synthase: purA (TspCOW1_33170).
2. N6-(1,2-Dicarboxyethyl)-AMP => AMP. N6-(1,2-Dicarboxyethyl)-AMP <=> Fumarate + AMP (R01083, EC 4.3.2.2). Catalysed by adenylosuccinate lyase: TspCOW1_06580.
3. AMP <=> ADP. ATP + AMP <=> 2 ADP (R00127, EC 2.7.4.3). Catalysed by adenylate kinase: TspCOW1_09320, TspCOW1_19300.
4. ADP <=> ATP. ATP + NDP <=> ADP + Nucleoside triphosphate (R00331, EC 2.7.4.6). Catalysed by nucleoside-diphosphate kinase: ndk.

Reaction sequence 6 (genes listed for only part of it)
1. AMP => IMP. Reaction R00181.
2. IMP => Inosine. IMP + H2O <=> Inosine + Orthophosphate (R01126, EC 3.1.3.5). Catalysed by 5'/3'-nucleotidase: surE (TspCOW1_06130).
3. From the substrate of step 1: AMP => Adenosine. AMP + H2O <=> Adenosine + Orthophosphate (R00183, EC 3.1.3.5). Catalysed by 5'/3'-nucleotidase: surE.
4. Adenosine => Inosine. Adenosine + H2O <=> Inosine + Ammonia (R01560, EC 3.5.4.4). Catalysed by purine-nucleoside/S-methyl-5'-thioadenosine phosphorylase / adenosine deaminase: TspCOW1_31860.
5. Inosine <=> Hypoxanthine. Inosine + Orthophosphate <=> Hypoxanthine + alpha-D-Ribose 1-phosphate (R01863, EC 2.4.2.1). Catalysed by purine-nucleoside/S-methyl-5'-thioadenosine phosphorylase / adenosine deaminase: TspCOW1_31860.
6. Hypoxanthine => Xanthine. Reaction R01768 or R01769.
7. Xanthine => Urate. Reaction R02103 or R02107.

Reaction sequence 7 (genes listed for only part of it)
1. GMP => Guanosine. GMP + H2O <=> Guanosine + Orthophosphate (R01227, EC 3.1.3.5). Catalysed by 5'/3'-nucleotidase: surE.
2. Guanosine <=> Guanine. Guanosine + Orthophosphate <=> Guanine + alpha-D-Ribose 1-phosphate (R02147, EC 2.4.2.1). Catalysed by purine-nucleoside/S-methyl-5'-thioadenosine phosphorylase / adenosine deaminase: TspCOW1_31860.
3. Guanine => Xanthine. Reaction R01676.
4. Xanthine => Urate. Reaction R02103 or R02107.

Further reactions
- Hypoxanthine => IMP. IMP + Diphosphate <=> Hypoxanthine + 5-Phospho-alpha-D-ribose 1-diphosphate (R01132, EC 2.4.2.8). Catalysed by hypoxanthine phosphoribosyltransferase: TspCOW1_05210.
- dGTP => Deoxyguanosine. dGTP + H2O <=> Deoxyguanosine + Triphosphate (R01856, EC 3.1.5.1). Catalysed by dGTPase: TspCOW1_26380.
- dGMP => Deoxyguanosine. dGMP + H2O <=> Deoxyguanosine + Orthophosphate (R01968, EC 3.1.3.5). Catalysed by 5'/3'-nucleotidase: surE.
- Guanine => GMP. GMP + Diphosphate <=> Guanine + 5-Phospho-alpha-D-ribose 1-diphosphate (R01229, EC 2.4.2.8). Catalysed by hypoxanthine phosphoribosyltransferase: TspCOW1_05210.
- dGMP <=> dGDP. ATP + dGMP <=> ADP + dGDP (R02090, EC 2.7.4.8). Catalysed by guanylate kinase: gmk.
- Uracil => UMP. UMP + Diphosphate <=> Uracil + 5-Phospho-alpha-D-ribose 1-diphosphate (R00966, EC 2.4.2.9). Catalysed by pyrimidine operon attenuation protein / uracil phosphoribosyltransferase: pyrR (TspCOW1_27830).
- UMP => Uridine. UMP + H2O <=> Uridine + Orthophosphate (R00963, EC 3.1.3.5). Catalysed by 5'/3'-nucleotidase: surE.
- CMP => Cytidine. CMP + H2O <=> Cytidine + Orthophosphate (R00511, EC 3.1.3.5). Catalysed by 5'/3'-nucleotidase: surE.
- CMP <=> CDP. ATP + CMP <=> ADP + CDP (R00512, EC 2.7.4.25). Catalysed by CMP/dCMP kinase: cmk (TspCOW1_04630).
- dCTP => dCMP. dCTP + H2O <=> dCMP + Diphosphate (R01668, EC 3.6.1.12). Catalysed by dCTP diphosphatase: TspCOW1_24220.
- dUMP => dUDP. ATP + dUMP <=> ADP + dUDP (R02098, EC 2.7.4.9). Catalysed by dTMP kinase: tmk.
- dUMP => Deoxyuridine. dUMP + H2O <=> Deoxyuridine + Orthophosphate (R02102, EC 3.1.3.5). Catalysed by 5'/3'-nucleotidase: surE.
- dCMP => Deoxycytidine. dCMP + H2O <=> Deoxycytidine + Orthophosphate (R01664, EC 3.1.3.5). Catalysed by 5'/3'-nucleotidase: surE.
- dCMP <=> dCDP. ATP + dCMP <=> ADP + dCDP (R01665, EC 2.7.4.25). Catalysed by CMP/dCMP kinase: cmk.
- dCTP => dUTP. dCTP + H2O <=> dUTP + Ammonia (R02325, EC 3.5.4.13). Catalysed by dCTP deaminase: dcd (TspCOW1_16860).
- dTMP => Thymidine. dTMP + H2O <=> Thymidine + Orthophosphate (R01569, EC 3.1.3.5). Catalysed by 5'/3'-nucleotidase: surE.
- Thymidine <=> Thymine. Thymidine + Orthophosphate <=> Thymine + 2-Deoxy-D-ribose 1-phosphate (R01570, EC 2.4.2.4). Catalysed by thymidine phosphorylase: TspCOW1_31970.
- Adenosine <=> AMP. ATP + Adenosine <=> ADP + AMP (R00185, EC 2.7.1.20). Catalysed by adenosine kinase: TspCOW1_28890.
- Adenosine <=> Adenine. Adenosine + Orthophosphate <=> Adenine + alpha-D-Ribose 1-phosphate (R01561, EC 2.4.2.1). Catalysed by purine-nucleoside/S-methyl-5'-thioadenosine phosphorylase / adenosine deaminase: TspCOW1_31860.
- Xanthine => Xanthosine 5'-phosphate. Xanthosine 5'-phosphate + Diphosphate <=> Xanthine + 5-Phospho-alpha-D-ribose 1-diphosphate (R02142, EC 2.4.2.8). Catalysed by hypoxanthine phosphoribosyltransferase: TspCOW1_05210.
- Xanthosine 5'-phosphate => Xanthosine. Xanthosine 5'-phosphate + H2O <=> Xanthosine + Orthophosphate (R02719, EC 3.1.3.5). Catalysed by 5'/3'-nucleotidase: surE.
- XTP => Xanthosine 5'-phosphate. XTP + H2O <=> Xanthosine 5'-phosphate + Diphosphate (R02720, EC 3.6.1.66). Catalysed by XTP/dITP diphosphohydrolase: TspCOW1_26570.
- dIDP <=> dITP. ATP + dIDP <=> ADP + dITP (R03530, EC 2.7.4.6). Catalysed by nucleoside-diphosphate kinase: ndk.
- dITP => 2'-Deoxyinosine 5'-phosphate. dITP + H2O <=> 2'-Deoxyinosine 5'-phosphate + Diphosphate (R03531, EC 3.6.1.66). Catalysed by XTP/dITP diphosphohydrolase: TspCOW1_26570.
- 2'-Deoxyinosine 5'-phosphate => Deoxyinosine. 2'-Deoxyinosine 5'-phosphate + H2O <=> Deoxyinosine + Orthophosphate (R12958, EC 3.1.3.5). Catalysed by 5'/3'-nucleotidase: surE.
- IDP <=> ITP. ATP + IDP <=> ADP + ITP (R00722, EC 2.7.4.6). Catalysed by nucleoside-diphosphate kinase: ndk.
- dAMP <=> dADP. ATP + dAMP <=> ADP + dADP (R01547, EC 2.7.4.3). Catalysed by adenylate kinase: TspCOW1_09320, TspCOW1_19300.
- dAMP => Deoxyadenosine. dAMP + H2O <=> Deoxyadenosine + Orthophosphate (R02088, EC 3.1.3.5). Catalysed by 5'/3'-nucleotidase: surE.

Name of this pathway: Nucleotide metabolism - Thiohalobacter sp. COW1
KEGG pathway thic01232
Class: Pathway map

Modules complete in this genome
- Adenine ribonucleotide biosynthesis, IMP => ADP,ATP (M00049)
- Guanine ribonucleotide biosynthesis, IMP => GDP,GTP (M00050)
- Pyrimidine ribonucleotide biosynthesis, UMP => UDP/UTP,CDP/CTP (M00052)
- Deoxyribonucleotide biosynthesis, ADP/GDP/CDP/UDP => dATP/dGTP/dCTP/dUTP (M00053)
- Pyrimidine deoxyribonucleotide biosynthesis, UDP => dTTP (M00938)
